Purine conversions in Aquifex aeolicus VF5
Subsystem of Aquifex aeolicus VF5 SEED model (Fxe/biomodels), a genome-scale metabolic model of Aquifex aeolicus VF5. It holds 10 reactions and 8 genes.

- PRPP + HYXN → PPi + IMP in the cytosol. IMP:pyrophosphate phosphoribosyltransferase (EC 2.4.2.8), encoded by peg.396.
- GTP + L-Aspartate + IMP → Phosphate + GDP + 2 H+ + Adenylosuccinate in the cytosol. IMP:L-aspartate ligase (GDP-forming) (EC 6.3.4.4), encoded by peg.900.
- Adenylosuccinate ⇌ AMP + Fumarate in the cytosol. N6-(1,2-Dicarboxyethyl)AMP AMP-lyase (EC 4.3.2.2), encoded by peg.431.
- H2O + NAD + IMP ⇌ NADH + H+ + XMP in the cytosol. IMP:NAD+ oxidoreductase (EC 1.1.1.205), encoded by peg.1404.
- H2O + ATP + L-Glutamine + XMP → PPi + AMP + L-Glutamate + H+ + GMP in the cytosol. Xanthosine-5'-phosphate:L-glutamine amido-ligase (AMP-forming) (EC 6.3.5.2), encoded by peg.176.
- ATP + GDP ⇌ ADP + GTP in the cytosol. ATP:nucleoside-diphosphate phosphatransferase (EC 2.7.4.6), encoded by peg.1108.
- PRPP + Guanine → PPi + GMP in the cytosol. GMP:pyrophosphate phosphoribosyltransferase (EC 2.4.2.7), encoded by peg.396.
- ATP + AMP ⇌ 2 ADP in the cytosol. ATP:AMP phosphotransferase (EC 2.7.4.3), encoded by peg.65.
- ATP + dAMP ⇌ ADP + dADP in the cytosol. ATP:AMP phosphotransferase (EC 2.7.4.3), encoded by peg.65.
- H2O + dGTP ⇌ H+ + Deoxyguanosine + Triphosphate in the cytosol. dGTP triphosphohydrolase (EC 3.1.5.1), encoded by peg.1328.